# Sulfur relay system - Staphylococcus aureus subsp. aureus LGA251 (MRSA)
KEGG pathway suf04122
Organism: Staphylococcus aureus subsp. aureus LGA251 (MRSA) (Prokaryotes > Bacteria > Bacilli > Staphylococcus)
Projected from a reference pathway through KEGG orthologs, so not all of it need apply to this organism.
Class: Genetic Information Processing > Folding, sorting and degradation

Ubiquitin and ubiquitin-like proteins (Ubls) are signalling messengers that control many cellular functions, such as cell proliferation, apoptosis, and DNA repair. It is suggested that Ub-protein modification evolved from prokaryotic sulfurtransfer systems. Molybdenum cofactor (Moco) and thiamin are sulfur-containing cofactors whose biosynthesis includes a key sulfur transfer step that uses unique sulfur carrier proteins, MoaD and ThiS. Ubiquitin, MoaD, and ThiS are all structurally related proteins whose C-termini are activated through adenylation by homologous E1-like enzymes. s2T biosynthesis may share similar chemistry with Moco and thiamin synthesis. In Saccharomyces cerevisiae, Urm1 and Uba4 function as part of a ubl protein conjugation system, though they have sequence homology to bacterial sulfur-transfer enzymes and the ability to function in sulfur transfer.

Interactions and regulation (reference wiring, genes placed by orthology)
* Key: -> activation, -| inhibition, => induced expression, =| repressed expression, --- binding, -+- dissociation, ..> indirect effect, -/- lost interaction, ... state change.
* moaD --- moeB
* moaD -> moaE
* SARLGA251_15250 [iscS]/SARLGA251_16070 [iscS] -> moeB
* SARLGA251_15250 [iscS]/SARLGA251_16070 [iscS] -> thiI

Genes
* SARLGA251_15250: putative cysteine desulfurase [K04487; EC 2.8.1.7]
* SARLGA251_16070: aminotransferase class-V protein [K04487; EC 2.8.1.7]
* SARLGA251_15240: conserved hypothetical protein [K00566; EC 2.8.1.13]
* moaE (SARLGA251_20550): putative molybdopterin-synthase large subunit [K03635; EC 2.8.1.12]
* moaA (SARLGA251_20520): putative molybdenum cofactor biosynthesis protein A [K03639; EC 4.1.99.22]
* moaD (SARLGA251_20540): putative molybdopterin-synthase small subunit [K03636]
* moeB (SARLGA251_20600): putative molybdopterin synthase sulfurylase [K21029; EC 2.7.7.80]
* moaC (SARLGA251_20580): putative molybdenum cofactor biosynthesis protein C [K03637; EC 4.6.1.17]
* moaB (SARLGA251_20590): putative molybdenum cofactor biosynthesis protein B [K03638; EC 2.7.7.75]
* thiI (SARLGA251_16060): putative thiamine biosynthesis protein [K03151; EC 2.8.1.4]
